iJO1366_heterologous (zakandrewking/hindsight): Methionine Metabolism
Organism: Escherichia coli str. K-12 substr. MG1655
15 reactions and 15 genes.

reaction | equation | compartment | EC | gene rule | PMID
HSST: Homoserine O-succinyltransferase | L-Homoserine + Succinyl-CoA => CoA + O-Succinyl-L-homoserine | cytosol | 2.3.1.46 | metA [b4013] | -
SHSL1: O-succinylhomoserine lyase (L-cysteine) | L-Cysteine + O-Succinyl-L-homoserine => Succinate + H+ + L-Cystathionine | cytosol | 2.5.1.48 | metB [b3939] | -
CYSTL: Cystathionine b-lyase | H2O + L-Cystathionine => L-Homocysteine + Pyruvate + Ammonium | cytosol | 4.4.1.8 | malY [b1622] or metC [b3008] | -
HCYSMT: Homocysteine S-methyltransferase | L-Homocysteine + S-Adenosyl-L-methionine => S-Adenosyl-L-homocysteine + H+ + L-Methionine | cytosol | 2.1.1, 2.1.1.10 | mmuM [b0261] | -
AHCYSNS: S-adenosylhomocysteine nucleosidase | H2O + S-Adenosyl-L-homocysteine => S-Ribosyl-L-homocysteine + Adenine | cytosol | 3.2.2.9 | mtn [b0159] | -
RHCCE: S-ribosylhomocysteine cleavage enzyme | S-Ribosyl-L-homocysteine => L-Homocysteine + 4,5-dihydroxy-2,3-pentanedione | cytosol | 4.4.1.21 | luxS [b2687] | -
DHPTDCs2: 4,5-dihydroxy-2,3-pentanedione cyclization (spontaneous) | 4,5-dihydroxy-2,3-pentanedione => (2R,4S)-2-methyl-2,4-dihydroxydihydrofuran-3-one | cytosol | - | none (spontaneous) | -
MTHTHFSs: (2R,4S)-2-methyl-2,3,3,4-tetrahydroxytetrahydrofuran synthesis (spontaneous) | H2O + (2R,4S)-2-methyl-2,4-dihydroxydihydrofuran-3-one => (2R,4S)-2-methyl-2,3,3,4-tetrahydroxytetrahydrofuran | cytosol | - | none (spontaneous) | -
HCYSMT2: Homocysteine Methyltransferase | L-Homocysteine + S-Methyl-L-methionine => 2 L-Methionine + H+ | cytosol | 2.1.1.10 | mmuM [b0261] | -
METAT: Methionine adenosyltransferase | H2O + ATP + L-Methionine => Diphosphate + S-Adenosyl-L-methionine + Phosphate | cytosol | 2.5.1.6 | metK [b2942] | -
METOX1s: Methionine oxidation (spontaneous) | Hydrogen peroxide + L-Methionine => H2O + L-Methionine Sulfoxide | cytosol | - | none (spontaneous) | -
METSOXR1: L-methionine-S-oxide reductase | Reduced thioredoxin + L-Methionine Sulfoxide => H2O + Oxidized thioredoxin + L-Methionine | cytosol | 1.8.4.13, 1.8.4.14 | (msrA [b4219] and trxC [b2582]) or (msrA [b4219] and trxA [b3781]) or (bisC [b3551] and trxC [b2582]) or (bisC [b3551] and trxA [b3781]) | -
METOX2s: Methionine oxidation 2 (spontaneous) | Hydrogen peroxide + L-Methionine => L-methionine-R-sulfoxide + H2O | cytosol | - | none (spontaneous) | -
METSOXR2: L-methionine-R-sulfoxide reductase | L-methionine-R-sulfoxide + Reduced thioredoxin => H2O + Oxidized thioredoxin + L-Methionine | cytosol | 1.8.4.14 | (msrB [b1778] and trxC [b2582]) or (msrB [b1778] and trxA [b3781]) | -
METS: Methionine synthase | L-Homocysteine + 5-Methyltetrahydrofolate => H+ + 5,6,7,8-Tetrahydrofolate + L-Methionine | cytosol | 2.1.1.13 | metH [b4019] or metE [b3829] | -